A KEGG organism pathway
Organism: Ruminococcus albus (Prokaryotes > Bacteria > Clostridia > Ruminococcus)
Genes are placed on KEGG's reference pathway by orthology. The organism may not use every step.
Only part of this genome's gene assignments is listed here.

Reaction sequence 1:
Step 1: Pyruvate => (S)-2-Acetolactate. (S)-2-Acetolactate + CO2 <=> 2 Pyruvate (R00226, EC 2.2.1.6). Catalysed by acetolactate synthase I/II/III large subunit: Rumal_0494, Rumal_0605; acetolactate synthase I/III small subunit: Rumal_0496.
Step 2: (S)-2-Acetolactate <=> 3-Hydroxy-3-methyl-2-oxobutanoic acid (R05071, EC 1.1.1.86). Catalysed by ketol-acid reductoisomerase: Rumal_0497.
Step 3: 3-Hydroxy-3-methyl-2-oxobutanoic acid => (R)-2,3-Dihydroxy-3-methylbutanoate. (R)-2,3-Dihydroxy-3-methylbutanoate + NADP+ <=> 3-Hydroxy-3-methyl-2-oxobutanoic acid + NADPH + H+ (R04440, EC 1.1.1.86). Catalysed by ketol-acid reductoisomerase: Rumal_0497.
Alternative to steps 2-3: (S)-2-Acetolactate => (R)-2,3-Dihydroxy-3-methylbutanoate. (R)-2,3-Dihydroxy-3-methylbutanoate + NADP+ <=> (S)-2-Acetolactate + NADPH + H+ (R04439, EC 1.1.1.86). Catalysed by ketol-acid reductoisomerase: Rumal_0497.
Step 4: (R)-2,3-Dihydroxy-3-methylbutanoate => 3-Methyl-2-oxobutanoic acid. (R)-2,3-Dihydroxy-3-methylbutanoate <=> 3-Methyl-2-oxobutanoic acid + H2O (R04441, EC 4.2.1.9). Catalysed by dihydroxy-acid dehydratase: Rumal_2870.
Step 5: 3-Methyl-2-oxobutanoic acid <=> L-Valine. L-Valine + 2-Oxoglutarate <=> 3-Methyl-2-oxobutanoic acid + L-Glutamate (R01214, EC 2.6.1.42). Catalysed by branched-chain amino acid aminotransferase: Rumal_2344.
Step 6: New starting compound: 2-Oxobutanoate => (S)-2-Aceto-2-hydroxybutanoate. Pyruvate + 2-Oxobutanoate <=> (S)-2-Aceto-2-hydroxybutanoate + CO2 (R08648, EC 2.2.1.6). Catalysed by acetolactate synthase I/II/III large subunit: Rumal_0494, Rumal_0605; acetolactate synthase I/III small subunit: Rumal_0496.
Step 7: (S)-2-Aceto-2-hydroxybutanoate <=> (R)-3-Hydroxy-3-methyl-2-oxopentanoate (R05069, EC 1.1.1.86). Catalysed by ketol-acid reductoisomerase: Rumal_0497.
Step 8: (R)-3-Hydroxy-3-methyl-2-oxopentanoate => (R)-2,3-Dihydroxy-3-methylpentanoate. (R)-2,3-Dihydroxy-3-methylpentanoate + NADP+ <=> (R)-3-Hydroxy-3-methyl-2-oxopentanoate + NADPH + H+ (R05068, EC 1.1.1.86). Catalysed by ketol-acid reductoisomerase: Rumal_0497.
Step 9: (R)-2,3-Dihydroxy-3-methylpentanoate => (S)-3-Methyl-2-oxopentanoic acid. (R)-2,3-Dihydroxy-3-methylpentanoate <=> (S)-3-Methyl-2-oxopentanoic acid + H2O (R05070, EC 4.2.1.9). Catalysed by dihydroxy-acid dehydratase: Rumal_2870.
Step 10: (S)-3-Methyl-2-oxopentanoic acid <=> L-Isoleucine. L-Isoleucine + 2-Oxoglutarate <=> (S)-3-Methyl-2-oxopentanoic acid + L-Glutamate (R02199, EC 2.6.1.42). Catalysed by branched-chain amino acid aminotransferase: Rumal_2344.

Reaction sequence 2:
Step 1: L-Glutamate => N-Acetyl-L-glutamate. Acetyl-CoA + L-Glutamate <=> CoA + N-Acetyl-L-glutamate (R00259, EC 2.3.1.1). Catalysed by glutamate N-acetyltransferase / amino-acid N-acetyltransferase: Rumal_2074; N-acetylglutamate synthase: Rumal_2082.
Step 2: N-Acetyl-L-glutamate => N-Acetyl-L-glutamate 5-phosphate. ATP + N-Acetyl-L-glutamate <=> ADP + N-Acetyl-L-glutamate 5-phosphate (R02649, EC 2.7.2.8). Catalysed by acetylglutamate kinase: Rumal_2077.
Step 3: N-Acetyl-L-glutamate 5-phosphate => N-Acetyl-L-glutamate 5-semialdehyde. N-Acetyl-L-glutamate 5-semialdehyde + Orthophosphate + NADP+ <=> N-Acetyl-L-glutamate 5-phosphate + NADPH + H+ (R03443, EC 1.2.1.38). Catalysed by N-acetyl-gamma-glutamyl-phosphate reductase: Rumal_2072.
Step 4: N-Acetyl-L-glutamate 5-semialdehyde => N-Acetylornithine. N-Acetylornithine + 2-Oxoglutarate <=> N-Acetyl-L-glutamate 5-semialdehyde + L-Glutamate (R02283, EC 2.6.1.11). Catalysed by acetylornithine/N-succinyldiaminopimelate aminotransferase: Rumal_2081.
Step 5: N-Acetylornithine => L-Ornithine. N-Acetylornithine + L-Glutamate <=> L-Ornithine + N-Acetyl-L-glutamate (R02282, EC 2.3.1.35). Catalysed by glutamate N-acetyltransferase / amino-acid N-acetyltransferase: Rumal_2074.

Reaction sequence 3 (genes listed for only part of it):
Step 1: Oxaloacetate + Acetyl-CoA => Citrate. Citrate + CoA <=> Acetyl-CoA + H2O + Oxaloacetate (R00351, EC 2.3.3.5). Catalysed by 2-methylcitrate synthase: Rumal_0561.
Step 2: Citrate => Isocitrate. Reaction R01325 then R01900 or R01324.
Step 3: Isocitrate => 2-Oxoglutarate. Isocitrate + NADP+ <=> Oxalosuccinate + NADPH + H+ (R01899, EC 1.1.1.42). Catalysed by isocitrate dehydrogenase: Rumal_3116. Then: Oxalosuccinate <=> 2-Oxoglutarate + CO2 (R00268, EC 1.1.1.42). Catalysed by isocitrate dehydrogenase: Rumal_3116. Alternatively: Isocitrate + NADP+ <=> 2-Oxoglutarate + CO2 + NADPH + H+ (R00267, EC 1.1.1.42). Catalysed by isocitrate dehydrogenase: Rumal_3116.

Reaction sequence 4:
Step 1: 3-Methyl-2-oxobutanoic acid + Acetyl-CoA => alpha-Isopropylmalate. alpha-Isopropylmalate + CoA <=> Acetyl-CoA + 3-Methyl-2-oxobutanoic acid + H2O (R01213, EC 2.3.3.13). Catalysed by 2-isopropylmalate synthase: Rumal_2096.
Step 2: alpha-Isopropylmalate => (2R,3S)-3-Isopropylmalate. alpha-Isopropylmalate <=> 2-Isopropylmaleate + H2O (R03968, EC 4.2.1.33). Catalysed by 3-isopropylmalate/(R)-2-methylmalate dehydratase large subunit: Rumal_3709; 3-isopropylmalate/(R)-2-methylmalate dehydratase small subunit: Rumal_3707. Then: (2R,3S)-3-Isopropylmalate <=> 2-Isopropylmaleate + H2O (R04001, EC 4.2.1.33). Catalysed by 3-isopropylmalate/(R)-2-methylmalate dehydratase large subunit: Rumal_3709; 3-isopropylmalate/(R)-2-methylmalate dehydratase small subunit: Rumal_3707.
Step 3: (2R,3S)-3-Isopropylmalate => 4-Methyl-2-oxopentanoate. (2R,3S)-3-Isopropylmalate + NAD+ <=> (2S)-2-Isopropyl-3-oxosuccinate + NADH + H+ (R04426, EC 1.1.1.85). Catalysed by 3-isopropylmalate dehydrogenase: Rumal_1042. Then: 4-Methyl-2-oxopentanoate + CO2 <=> (2S)-2-Isopropyl-3-oxosuccinate (R01652). Non-enzymatic.

Reaction sequence 5 (genes listed for only part of it):
Step 1: Pyruvate => (R)-2-Methylmalate. Reaction R07399.
Step 2: (R)-2-Methylmalate => 2-Methylmaleate. (R)-2-Methylmalate <=> 2-Methylmaleate + H2O (R03896, EC 4.2.1.35). Catalysed by 3-isopropylmalate/(R)-2-methylmalate dehydratase large subunit: Rumal_3709; 3-isopropylmalate/(R)-2-methylmalate dehydratase small subunit: Rumal_3707.
Step 3: 2-Methylmaleate => D-erythro-3-Methylmalate. 2-Methylmaleate + H2O <=> D-erythro-3-Methylmalate (R03898, EC 4.2.1.35). Catalysed by 3-isopropylmalate/(R)-2-methylmalate dehydratase large subunit: Rumal_3709; 3-isopropylmalate/(R)-2-methylmalate dehydratase small subunit: Rumal_3707.
Step 4: D-erythro-3-Methylmalate => 2-Oxobutanoate. 2-Oxobutanoate + CO2 + NADH + H+ <=> D-erythro-3-Methylmalate + NAD+ (R00994, EC 1.1.1.85). Catalysed by 3-isopropylmalate dehydrogenase: Rumal_1042.

Further reactions:
L-Aspartate => 4-Phospho-L-aspartate. ATP + L-Aspartate <=> ADP + 4-Phospho-L-aspartate (R00480, EC 2.7.2.4). Catalysed by aspartate kinase: Rumal_2085.
4-Phospho-L-aspartate => L-Aspartate 4-semialdehyde. L-Aspartate 4-semialdehyde + Orthophosphate + NADP+ <=> 4-Phospho-L-aspartate + NADPH + H+ (R02291, EC 1.2.1.11). Catalysed by aspartate-semialdehyde dehydrogenase: Rumal_2228.
2-Oxoglutarate <=> L-Glutamate. L-Alanine + 2-Oxoglutarate <=> Pyruvate + L-Glutamate (R00258, EC 2.6.1.2). Catalysed by alanine-synthesizing transaminase: Rumal_1017.
Pyruvate => Acetyl-CoA. 2 Reduced ferredoxin + Acetyl-CoA + CO2 + 2 H+ <=> 2 Oxidized ferredoxin + Pyruvate + CoA (R01196, EC 1.2.7.1). Catalysed by pyruvate-ferredoxin/flavodoxin oxidoreductase: Rumal_0032.
Pyruvate => Acetyl-CoA. Pyruvate + CoA + Oxidized flavodoxin <=> Acetyl-CoA + CO2 + Reduced flavodoxin (R10866, EC 1.2.8.1). Catalysed by pyruvate-ferredoxin/flavodoxin oxidoreductase: Rumal_0032.
2-Oxobutanoate <=> (S)-2-Aminobutanoate. (S)-2-Aminobutanoate + 2-Oxoglutarate <=> 2-Oxobutanoate + L-Glutamate (R10991, EC 2.6.1.42). Catalysed by branched-chain amino acid aminotransferase: Rumal_2344.
alpha-Isopropylmalate => (2R,3S)-3-Isopropylmalate. (2R,3S)-3-Isopropylmalate <=> alpha-Isopropylmalate (R10170, EC 4.2.1.33). Catalysed by 3-isopropylmalate/(R)-2-methylmalate dehydratase large subunit: Rumal_3709; 3-isopropylmalate/(R)-2-methylmalate dehydratase small subunit: Rumal_3707.
(2R,3S)-3-Isopropylmalate => 4-Methyl-2-oxopentanoate. (2R,3S)-3-Isopropylmalate + NAD+ <=> 4-Methyl-2-oxopentanoate + CO2 + NADH + H+ (R10052, EC 1.1.1.85). Catalysed by 3-isopropylmalate dehydrogenase: Rumal_1042.
4-Methyl-2-oxopentanoate <=> L-Leucine. L-Leucine + 2-Oxoglutarate <=> 4-Methyl-2-oxopentanoate + L-Glutamate (R01090, EC 2.6.1.42). Catalysed by branched-chain amino acid aminotransferase: Rumal_2344.
2-(2'-Methylthio)ethylmalic acid <=> 3-(2'-Methylthio)ethylmalic acid (R08620, EC 4.2.1.170). Catalysed by 3-isopropylmalate/(R)-2-methylmalate dehydratase large subunit: Rumal_3709.
Links 2-Oxo-5-methylthiopentanoic acid and Homomethionine. 2-Oxo-5-methylthiopentanoic acid + L-Amino acid <=> Homomethionine + 2-Oxo acid (R08622, EC 2.6.1.-). Catalysed by branched-chain amino acid aminotransferase: Rumal_2344.
2-(3'-Methylthio)propylmalic acid <=> 3-(3'-Methylthio)propylmalic acid (R08624, EC 4.2.1.170). Catalysed by 3-isopropylmalate/(R)-2-methylmalate dehydratase large subunit: Rumal_3709.
Links 2-Oxo-6-methylthiohexanoic acid and Dihomomethionine. 2-Oxo-6-methylthiohexanoic acid + L-Amino acid <=> Dihomomethionine + 2-Oxo acid (R08626, EC 2.6.1.-). Catalysed by branched-chain amino acid aminotransferase: Rumal_2344.
2-(4'-Methylthio)butylmalic acid <=> 3-(4'-Methylthio)butylmalic acid (R08628, EC 4.2.1.170). Catalysed by 3-isopropylmalate/(R)-2-methylmalate dehydratase large subunit: Rumal_3709.
2-(5'-Methylthio)pentylmalic acid <=> 3-(5'-Methylthio)pentylmalic acid (R08634, EC 4.2.1.170). Catalysed by 3-isopropylmalate/(R)-2-methylmalate dehydratase large subunit: Rumal_3709.
2-(6'-Methylthio)hexylmalic acid <=> 3-(6'-Methylthio)hexylmalic acid (R08641, EC 4.2.1.170). Catalysed by 3-isopropylmalate/(R)-2-methylmalate dehydratase large subunit: Rumal_3709.
2-(7'-Methylthio)heptylmalic acid <=> 3-(7'-Methylthio)heptylmalic acid (R08645, EC 4.2.1.170). Catalysed by 3-isopropylmalate/(R)-2-methylmalate dehydratase large subunit: Rumal_3709.

This pathway is 2-Oxocarboxylic acid metabolism - Ruminococcus albus.
KEGG pathway ral01210
Class: Pathway map

Modules complete in this genome:
Valine/isoleucine biosynthesis, pyruvate => valine / 2-oxobutanoate => isoleucine (M00019)
Ornithine biosynthesis, glutamate => ornithine (M00028)
Citrate cycle, first carbon oxidation, oxaloacetate => 2-oxoglutarate (M00010)
Leucine biosynthesis, 2-oxoisovalerate => 2-oxoisocaproate (M00432)
Pyruvate oxidation, pyruvate => acetyl-CoA (M00307)
